lane121s003955_bin.1.s (franciscozorrilla/soil_auxo): Fatty acid synthesis
Organism: an organism or community that the file does not name
4 reactions and 5 genes.
The model file names no subsystems; reactions are grouped by the subsystem or pathway that their identifiers have in BiGG, VMH, KEGG or MetaCyc, so a group may be only a fragment of its pathway.

- Dodecanoyl-ACP (n-C12:0ACP) + 2 H+ + Malonyl-[acyl-carrier protein] + NADPH => Acyl carrier protein + CO2 + H2O + NADP+ + Cis-tetradec-7-enoyl-[acyl-carrier protein] (n-C14:1) in the cytosol. Fatty acid biosynthesis (n-C14:1), encoded by NODE_26_length_54591_cov_109_515867_51 or (NODE_24_length_57269_cov_114_721395_29 and NODE_26_length_54591_cov_109_515867_51).
- Acetyl-CoA + 23 H+ + 8 Malonyl CoA + 16 NADPH => 8 CO2 + 9 CoA + 7 H2O + 16 NADP+ + Octadecanoate (n-C18:0) in the cytosol. B-ketoacyl synthetase (octadecanoate) (EC 2.3.1.41), encoded by (NODE_17_length_103321_cov_99_623232_77 and NODE_24_length_57269_cov_114_721395_10) or (NODE_17_length_103321_cov_99_623232_77 and NODE_24_length_57269_cov_114_721395_10 and NODE_40_length_13001_cov_104_728258_11).
- Acetyl-CoA + 22 H+ + 8 Malonyl CoA + 15 NADPH => 8 CO2 + 9 CoA + 7 H2O + 15 NADP+ + Octadecenoate (n-C18:1) in the cytosol. B-ketoacyl synthetase (n-C18:1), encoded by (NODE_17_length_103321_cov_99_623232_77 and NODE_24_length_57269_cov_114_721395_10) or (NODE_17_length_103321_cov_99_623232_77 and NODE_24_length_57269_cov_114_721395_10 and NODE_40_length_13001_cov_104_728258_11).
- Acetyl-CoA + 19 H+ + 7 Malonyl CoA + 13 NADPH => 7 CO2 + 8 CoA + 6 H2O + Hexadecenoate (n-C16:1) + 13 NADP+ in the cytosol. B-ketoacyl synthetase (n-C16:1), encoded by (NODE_17_length_103321_cov_99_623232_77 and NODE_24_length_57269_cov_114_721395_10) or (NODE_17_length_103321_cov_99_623232_77 and NODE_24_length_57269_cov_114_721395_10 and NODE_40_length_13001_cov_104_728258_11).

Genes: NODE_26_length_54591_cov_109_515867_51, NODE_24_length_57269_cov_114_721395_29, NODE_17_length_103321_cov_99_623232_77, NODE_24_length_57269_cov_114_721395_10, NODE_40_length_13001_cov_104_728258_11